SRR9220267.asm1 (Gibbons-Lab/2021_microbiome_course_data): Alternate Carbon source
Organism: an organism or community that the file does not name
3 reactions and 4 genes.
The model file names no subsystems; reactions are grouped by the subsystem or pathway that their identifiers have in BiGG, VMH, KEGG or MetaCyc, so a group may be only a fragment of its pathway.

1. D Galactosamine transport via PEPPyr  periplasm (GALAMPTSpp)
   D Galactosamine C6H13NO5 [periplasm] + Phosphoenolpyruvate [cytosol] => D Galactosamine 6 phosphate C6H14NO8P [cytosol] + Pyruvate [cytosol]
   Genes: k141_68_77 and k141_68_78 and k141_80_38

2. N Acetyl D Galactosamine 6 phosphate isomerase (GALAM6PISO), EC 5.3.1.-
   D Galactosamine 6 phosphate C6H14NO8P + H2O => Ammonium + D-Tagatose 6-phosphate  (cytosol)
   Genes: k141_68_76

3. Raffinose hydrolase (RAFHpp), EC 3.2.1.26
   H2O + Raffinose => D-Fructose + Melibiose  (periplasm)

Genes: k141_68_76, k141_68_77, k141_68_78, k141_80_38